Aminosugar metabolism in Staphylococcus epidermidis NIHLM040
Subsystem of AGORA2 Staphylococcus epidermidis NIHLM040, a genome-scale metabolic model of Staphylococcus epidermidis NIHLM040, version 2.01. It holds 11 reactions and 17 genes.

1. Phosphoacetylglucosamine Mutase (ACGAMPM), EC 5.4.2.3
   N-acetyl-D-glucosamine 6-phosphate(2-) <=> N-Acetyl-D-glucosamine 1-phosphate  (cytosol)
   Genes: HMPREF9986_RS00395 or WP_002498855.1

2. UDP-N-Acetylglucosamine Diphosphorylase (UAGDP), EC 2.7.7.23
   N-Acetyl-D-glucosamine 1-phosphate + H+ + UTP => Diphosphate + UDP-N-acetyl-alpha-D-glucosamine(2-)  (cytosol)
   Genes: 979208.3.2285_5_4.peg

3. UDP-N-acetylglucosamine 2-epimerase (UAG2E), EC 5.1.3.14
   UDP-N-acetyl-alpha-D-glucosamine(2-) <=> UDP-N-acetyl-D-mannosamine  (cytosol)
   Genes: WP_002498790.1 or HMPREF9986_RS01325

4. beta-1,4-N-acetylmannosaminyltransferase (UACMAMAT), EC 2.4.1.187
   UDP-N-acetyl-D-mannosamine + Undecaprenyl diphospho N-acetyl-glucosamine <=> N-Acetyl-beta-D-mannosaminyl-1,4-N-acetyl-D- glucosaminyldiphosphoundecaprenol + H+ + UDP  (cytosol)
   Genes: HMPREF9986_RS08745 or WP_002476364.1

5. UDP-N-acetyl-D-glucosamine 2-epimerase (Hydrolysis) (UAG2EMA), EC 3.2.1.183, 5.1.3.14, 5.1.3.7
   H2O + UDP-N-acetyl-alpha-D-glucosamine(2-) <=> N-acetyl-D-mannosamine + H+ + UDP  (cytosol)
   Genes: HMPREF9986_RS01325 or WP_002498790.1

6. UDP-N-Acetylglucosamine 4-Epimerase (UAG4E), EC 5.1.3.7
   UDP-N-acetyl-alpha-D-glucosamine(2-) <=> UDP-N-acetyl-D-galactosamine(2-)  (cytosol)
   Genes: WP_002498062.1

7. UDP-N-acetylglucosamine 1-carboxyvinyltransferase (EC 2.5.1.7) (UAGCVT_r)
   Phosphoenolpyruvate + UDP-N-acetyl-alpha-D-glucosamine(2-) <=> phosphate + UDP-N-acetyl-3-O-(1-carboxyvinyl)-D-glucosamine  (cytosol)
   Genes: HMPREF9986_RS01265 or WP_002498795.1 or WP_002477700.1 or HMPREF9986_RS01380

8. N-Acetylglucosamine-6-Phosphate Deacetylase (AGDC), EC 3.5.1.25
   N-acetyl-D-glucosamine 6-phosphate(2-) + H2O => Acetate + D-Glucosamine 6-phosphate  (cytosol)
   Genes: HMPREF9986_RS11795 or WP_002497732.1

9. Glucosamine-6-Phosphate Deaminase (G6PDA), EC 3.5.99.6
   D-Glucosamine 6-phosphate + H2O => D-Fructose 6-phosphate + Ammonium  (cytosol)
   Genes: HMPREF9986_RS08425 or WP_002498050.1

10. Glutamine-Fructose-6-Phosphate Transaminase (GF6PTA), EC 2.6.1.16
   D-Fructose 6-phosphate + L-glutamine => D-Glucosamine 6-phosphate + L-glutamate  (cytosol)
   Genes: 979208.3.2398.peg

11. UDPglucosamine 4-epimerase (G4E)
   UDP-glucosamine <=> UDP-galactosamine  (cytosol)
   Genes: WP_002498062.1